Pathway: Biosynthesis of various other secondary metabolites - Leisingera sp. M523
KEGG pathway leim00997
Organism: Leisingera sp. M523 (Prokaryotes > Bacteria > Alphaproteobacteria > Leisingera)
Derived from the reference map by orthology, which does not show that the pathway is active here.
Class: Metabolism > Biosynthesis of other secondary metabolites

Reactions:
N6-Hydroxy-L-lysine => N6-Acetyl-N6-hydroxy-L-lysine. Acetyl-CoA + N6-Hydroxy-L-lysine <=> CoA + N6-Acetyl-N6-hydroxy-L-lysine (R03168, EC 2.3.1.102). Catalysed by acetyl CoA:N6-hydroxylysine acetyl transferase: K3557_13310.
L-Ornithine <=> D-Ornithine (R00672, EC 5.1.1.12). Catalysed by ornithine racemase: K3557_01410.
